miBC2022_Adlercreutzia_agrestimuris_DSM109821-draft (thh32/MiMiC2): pyrimidine deoxyribonucleotides dephosphorylation
Organism: an organism or community that the file does not name
15 reactions and 1 gene.

1. NAD+ phosphohydrolase (rxn00076_c0), EC 3.6.1.23, 3.6.1.9, 3.6.1.19
   H2O + NAD -> 2 H+ + AMP + Nicotinamide ribonucleotide  (cytosol)
   Genes: NODE_1_length_816679_cov_539.332728_216313_215471
   KEGG R00103; MetaNetX MNXR101861

2. FAD nucleotidohydrolase (rxn00121_c0), EC 3.6.1.23, 3.6.1.9, 3.6.1.19
   H2O + FAD -> 2 H+ + AMP + FMN  (cytosol)
   Genes: NODE_1_length_816679_cov_539.332728_216313_215471
   KEGG R00160; MetaNetX MNXR99209

3. UDP-glucose glucophosphohydrolase (rxn00212_c0), EC 3.6.1.23, 3.6.1.9, 3.6.1.19
   H2O + UDP-glucose -> 2 H+ + UMP + Glucose-1-phosphate  (cytosol)
   Genes: NODE_1_length_816679_cov_539.332728_216313_215471
   MetaNetX MNXR105070

4. GTP diphosphohydrolase (diphosphate-forming) (rxn00301_c0), EC 3.6.1.23, 3.6.1.9, 3.6.1.19
   H2O + GTP -> 2 H+ + PPi + GMP  (cytosol)
   Genes: NODE_1_length_816679_cov_539.332728_216313_215471
   KEGG R00426; MetaNetX MNXR102052

5. 3'-phosphoadenylyl-sulfate sulfohydrolase (rxn00359_c0), EC 3.6.1.23, 3.6.1.9, 3.6.1.19
   H2O + 3-phosphoadenylylsulfate -> 2 H+ + Adenosine 3-5-bisphosphate + Sulfate  (cytosol)
   Genes: NODE_1_length_816679_cov_539.332728_216313_215471
   KEGG R00507; MetaNetX MNXR102378

6. Uridine triphosphate pyrophosphohydrolase (rxn00463_c0), EC 3.6.1.23, 3.6.1.9, 3.6.1.19
   H2O + UTP -> 2 H+ + PPi + UMP  (cytosol)
   Genes: NODE_1_length_816679_cov_539.332728_216313_215471
   KEGG R00662; MetaNetX MNXR102055

7. Inosine 5'-triphosphate pyrophosphohydrolase (rxn00514_c0), EC 3.6.1.23, 3.6.1.9, 3.6.1.19
   H2O + ITP -> 2 H+ + PPi + IMP  (cytosol)
   Genes: NODE_1_length_816679_cov_539.332728_216313_215471
   KEGG R00720; MetaNetX MNXR102056

8. 2'-Deoxyguanosine 5'-triphosphate diphosphohydrolase (rxn01351_c0), EC 3.6.1.23, 3.6.1.9, 3.6.1.19
   H2O + dGTP -> 2 H+ + PPi + dGMP  (cytosol)
   Genes: NODE_1_length_816679_cov_539.332728_216313_215471
   KEGG R01855; MetaNetX MNXR102049

9. dUTP nucleotidohydrolase (rxn01519_c0), EC 3.6.1.23, 3.6.1.9, 3.6.1.19
   H2O + dUTP -> 2 H+ + PPi + dUMP  (cytosol)
   Genes: NODE_1_length_816679_cov_539.332728_216313_215471
   KEGG R02100; MetaNetX MNXR97822

10. XTP pyrophosphohydrolase (rxn01962_c0), EC 3.6.1.23, 3.6.1.9, 3.6.1.19
   H2O + XTP -> 2 H+ + PPi + XMP  (cytosol)
   Genes: NODE_1_length_816679_cov_539.332728_216313_215471
   KEGG R02720; MetaNetX MNXR102051

11. Deamino-NAD+ nucleotidohydrolase (rxn02154_c0), EC 3.6.1.23, 3.6.1.9, 3.6.1.19
   H2O + Deamido-NAD -> 2 H+ + AMP + Nicotinate ribonucleotide  (cytosol)
   Genes: NODE_1_length_816679_cov_539.332728_216313_215471
   KEGG R03004; MetaNetX MNXR97624

12. Dephospho-CoA nucleotidohydrolase (rxn02176_c0), EC 3.6.1.23, 3.6.1.9, 3.6.1.19
   H2O + Dephospho-CoA -> 2 H+ + AMP + Phosphopantetheine  (cytosol)
   Genes: NODE_1_length_816679_cov_539.332728_216313_215471
   KEGG R03036; MetaNetX MNXR97763

13. 2'-Deoxyinosine-5'-triphosphate pyrophosphohydrolase (rxn02518_c0), EC 3.6.1.23, 3.6.1.9, 3.6.1.19
   H2O + dITP -> 2 H+ + PPi + dIMP  (cytosol)
   Genes: NODE_1_length_816679_cov_539.332728_216313_215471
   KEGG R03531; MetaNetX MNXR102050

14. Dinucleotide nucleotidohydrolase (rxn05763_c0), EC 3.6.1.23, 3.6.1.9, 3.6.1.19
   H2O + Dinucleotide -> 2 Mononucleotide  (cytosol)
   Genes: NODE_1_length_816679_cov_539.332728_216313_215471
   KEGG R00056; MetaNetX MNXR106363

15. inosine triphosphate pyrophosphatase (rxn11771_c0), EC 3.6.1.23, 3.6.1.9, 3.6.1.19
   H2O + 6-Thioinosine-5'-triphosphate -> H+ + PPi + 6-Thioinosine 5'-monophosphate  (cytosol)
   Genes: NODE_1_length_816679_cov_539.332728_216313_215471
   KEGG R08243; MetaNetX MNXR111800